Generated by homology with MetaCyc database (JunGeng/Microbiota-D3): flavin biosynthesis II (archaea)
Organism: Haemophilus haemolyticus
4 reactions and 4 genes.

1. FAD synthetase;FMN adenylyltransferase, EC 2.7.7.2
   ATP + FMN + H+ => FAD + diphosphate  (system)
   Genes: WP_075564378.1

2. 3,4-dihydroxy-2-butanone-4-phosphate synthase;3,4-dihydroxy-2-butanone 4-phosphate synthase;3,4 dihydroxy-2-butanone-4-phosphate synthase, EC 4.1.99.12
   D-ribulose 5-phosphate => 1-deoxy-L-glycero-tetrulose 4-phosphate + formate + H+  (system)
   Genes: WP_005644556.1

3. 6,7-dimethyl-8-ribityllumazine synthase, EC 2.5.1.78
   5-amino-6-(D-ribitylamino)uracil + 1-deoxy-L-glycero-tetrulose 4-phosphate => 6,7-dimethyl-8-(1-D-ribityl)lumazine + H+ + phosphate + 2 H2O  (system)
   Genes: WP_005644746.1

4. riboflavine synthetase;riboflavin synthase;riboflaving synthase, EC 2.5.1.9
   2 6,7-dimethyl-8-(1-D-ribityl)lumazine + H+ => 5-amino-6-(D-ribitylamino)uracil + riboflavin  (system)
   Genes: WP_005644993.1